One subsystem of 1010840.4 (emmamglass/PATHGENN), a genome-scale metabolic model of Streptococcus pyogenes MGAS1882: 5 reactions and 3 genes.
The model file names no subsystems; reactions are grouped by the subsystem or pathway that their identifiers have in BiGG, VMH, KEGG or MetaCyc, so a group may be only a fragment of its pathway.
Identifiers like stg:MGAS15252_1632 are KEGG genes, often of other species, which seem to stand in for this genome's matching genes.

- 4-Chlorocatechol + O2 → 5-Chloro-2-hydroxymuconic semialdehyde + H+ in the cytosol. rxn03706 (EC 1.13.11.2), encoded by stg:MGAS15252_1632 or too:C7K38_03785.
- 1,3,4,6-Tetrachloro-1,4-cyclohexadiene + H2O ⇌ H+ + Cl- + 2,4,5-Trichloro-2,5-cyclohexadiene-1-ol in the cytosol. 1,3,4,6-Tetrachloro-1,4-cyclohexadiene chlorohydrolase (EC 3.8.1.5), encoded by dia:Dtpsy_1592.
- 2,4,5-Trichloro-2,5-cyclohexadiene-1-ol + H2O ⇌ 2,5-Dichloro-2,5-cyclohexadiene-1,4-diol + H+ + Cl- in the cytosol. LINB2-RXN (EC 3.8.1.5), encoded by dia:Dtpsy_1592.
- beta-BHC + H2O ⇌ beta-2,3,4,5,6-Pentachlorocyclohexanol + H+ + Cl- in the cytosol. beta-hexachlorocyclohexane halidohydrolase (EC 3.8.1.5), encoded by dia:Dtpsy_1592.
- H2O + beta-2,3,4,5,6-Pentachlorocyclohexanol ⇌ beta-2,3,5,6-Tetrachloro-1,4-cyclohexanediol + H+ + Cl- in the cytosol. beta-2,3,4,5,6-Pentachlorocyclohexanol halidohydrolase (EC 3.8.1.5), encoded by dia:Dtpsy_1592.

Genes: stg:MGAS15252_1632, too:C7K38_03785, dia:Dtpsy_1592

Subsystem: Chlorocyclohexane and chlorobenzene degradation